One subsystem of Recon3_3 (opencobra/COBRA.papers), a genome-scale metabolic model of Homo sapiens: 5 reactions and 7 genes.
The model file names no subsystems; reactions are grouped by the subsystem or pathway that their identifiers have in BiGG, VMH, KEGG or MetaCyc, so a group may be only a fragment of its pathway.

1. Beta-Glucuronidase, Lysosomal, EC 3.2.1.31
   Water + Hyaluronan → D-Glucuronate + Hyaluronan Degradation Product 1  (lysosome)
   Genes: GUSB or HYAL3
   Evidence: PMID 3468507, 3924735, 3987656

2. Beta-N-Acetylhexosaminidase, Lysosomal, EC 3.2.1.52
   Water + Hyaluronan Degradation Product 1 → N-Acetyl-D-Glucosamine + Hyaluronan Biosynthesis, Precursor 1  (lysosome)
   Genes: (HEXA and HEXB) or HEXA or HEXB
   Evidence: PMID 10336991, 11707436, 12562784

3. Beta-Glucuronidase, Lysosomal, EC 3.2.1.31
   2 Water + Hyaluronan Biosynthesis, Precursor 1 → N-Acetyl-D-Glucosamine + D-Glucuronate  (lysosome)
   Genes: GUSB
   Evidence: PMID 3468507, 3924735, 3987656

4. Hyaluronan Synthase, EC 2.4.1.212
   Uridine-5'-Diphosphate-N-Acetyl-Alpha-D-Glucosamine [cytosol] + Uridine-5'-Diphosphate-Glucuronate [cytosol] → 2 Proton [cytosol] + 2 Uridine Diphosphate [cytosol] + Hyaluronan Biosynthesis, Precursor 1 [extracellular space]
   Genes: HAS3 or HAS1 or HAS3 or HAS2
   Evidence: PMID 12512858, 8651928, 8798477, 8798544, 9083017

5. Hyaluronan Synthase, EC 2.4.1.212
   Hyaluronan Biosynthesis, Precursor 1 [extracellular space] + Uridine-5'-Diphosphate-N-Acetyl-Alpha-D-Glucosamine [cytosol] + Uridine-5'-Diphosphate-Glucuronate [cytosol] → 2 Proton [cytosol] + 2 Uridine Diphosphate [cytosol] + Hyaluronan [extracellular space]
   Genes: HAS3 or HAS1 or HAS3 or HAS2
   Evidence: PMID 12512858, 8651928, 8798477, 8798544, 9083017

Subsystem: Hyaluronan metabolism